Cardiolipin Biosynthesis CL(18:2(9Z,12Z)/20:4(5Z,8Z,11Z,14Z)/18:4(6Z,9Z,12Z,15Z)/18:0) (SMP0218207)

Organism: Homo sapiens
Category: Metabolite Pathway / Metabolic

Summary
Cardiolipin (CL) is an important component of the inner mitochondrial membrane where it constitutes about 20% of the total lipid composition. It is essential for the optimal function of numerous enzymes that are involved in mitochondrial energy metabolism (Wikipedia). Cardiolipin biosynthesis occurs mainly in the mitochondria, but there also exists an alternative synthesis route for CDP-diacylglycerol that takes place in the endoplasmic reticulum. This second route may supplement this pathway. All membrane-localized enzymes are coloured dark green in the image. First, dihydroxyacetone phosphate (or glycerone phosphate) from glycolysis is used by the cytosolic enzyme glycerol-3-phosphate dehydrogenase [NAD(+)] to synthesize sn-glycerol 3-phosphate. Second, the mitochondrial outer membrane enzyme glycerol-3-phosphate acyltransferase esterifies an acyl-group to the sn-1 position of sn-glycerol 3-phosphate to form 1-acyl-sn-glycerol 3-phosphate (lysophosphatidic acid or LPA). Third, the enzyme 1-acyl-sn-glycerol-3-phosphate acyltransferase converts LPA into phosphatidic acid (PA or 1,2-diacyl-sn-glycerol 3-phosphate) by esterifying an acyl-group to the sn-2 position of the glycerol backbone. PA is then transferred to the inner mitochondrial membrane to continue cardiolipin synthesis. Fourth, magnesium-dependent phosphatidate cytidylyltransferase catalyzes the conversion of PA into CDP-diacylglycerol. Fifth, CDP-diacylglycerol--glycerol-3-phosphate 3-phosphatidyltransferase synthesizes phosphatidylglycerophosphate (PGP). Sixth, phosphatidylglycerophosphatase and protein-tyrosine phosphatase dephosphorylates PGP to form phosphatidylglycerol (PG). Last, cardiolipin synthase catalyzes the synthesis of cardiolipin by transferring a phosphatidyl group from a second CDP-diacylglycerol to PG. It requires a divalent metal cation cofactor.

References
PMID 16678169, PMID 21173190, PMID 22409430, PMID 18238778, PMID 16460752, PMID 24549054, PMID 7772607, PMID 14702039, PMID 17974005